One subsystem of KBase model GCF_000612485.1, a genome-scale metabolic model of Bordetella holmesii ATCC 51541: 13 reactions and 16 genes.
The model file names no subsystems; reactions are grouped by the subsystem or pathway that their identifiers have in BiGG, VMH, KEGG or MetaCyc, so a group may be only a fragment of its pathway.

reaction | equation | compartment | EC | gene rule | PMID
5-Amino-2-oxopentanoate:2-oxoglutarate aminotransferase | 2-Oxoglutarate + L-histidinol-phosphate <=> L-Glutamate + imidazole acetol-phosphate | cytosol | 2.6.1.9 | D560_RS11195 and D560_RS03090 and D560_RS07160 | -
N-Formimino-L-glutamate formiminohydrolase | L-Glutamate + Formamide => H2O + N-Formimino-L-glutamate | cytosol | 3.5.3.8 | D560_RS15540 | -
N-Formimino-L-glutamate iminohydrolase | H2O + N-Formimino-L-glutamate <=> NH3 + N-Formyl-L-glutamate | cytosol | 3.5.3.13 | D560_RS02890 | -
1-(5-phospho-D-ribosyl)-ATP:diphosphate phospho-alpha-D-ribosyl-transferase | ATP + PRPP => PPi + H+ + Phosphoribosyl-ATP | cytosol | 2.4.2.17 | D560_RS07170 or D560_RS09865 | -
Phosphoribosyl-ATP pyrophosphohydrolase | H2O + Phosphoribosyl-ATP => PPi + 2 H+ + Phosphoribosyl-AMP | cytosol | 3.6.1.31 | D560_RS07135 and D560_RS07130 | -
1-(5-phospho-D-ribosyl)-AMP 1,6-hydrolase | H2O + Phosphoribosyl-AMP <=> phosphoribosylformiminoaicar-phosphate | cytosol | 3.5.4.19 | D560_RS07135 and D560_RS07130 | -
N-(5'-Phospho-D-ribosylformimino)-5-amino-1- (5''-phospho-D-ribosyl)-4-imidazolecarboxamide ketol-isomerase | H+ + phosphoribosylformiminoaicar-phosphate <=> phosphoribulosylformimino-AICAR-phosphate | cytosol | 5.3.1.16 | D560_RS07145 | -
Imidazole-glycerol-3-phosphate synthase | L-Glutamine + phosphoribulosylformimino-AICAR-phosphate => L-Glutamate + 2 H+ + D-erythro-imidazol-glycerol-phosphate + AICAR | cytosol | 2.4.2.-, 4.1.3.-, 4.3.2.10 | D560_RS07150 and D560_RS07140 | -
D-erythro-1-(Imidazol-4-yl)glycerol 3-phosphate hydro-lyase | D-erythro-imidazol-glycerol-phosphate => H2O + imidazole acetol-phosphate | cytosol | 4.2.1.19 | D560_RS07155 | -
L-Histidinol-phosphate phosphohydrolase | H2O + L-histidinol-phosphate => Phosphate + L-Histidinol | cytosol | 3.1.3.15 | D560_RS04645 | -
L-Histidinol:NAD+ oxidoreductase | NAD + L-Histidinol <=> NADH + H+ + L-Histidinal | cytosol | 1.1.1.23 | D560_RS07165 | -
L-Histidinal:NAD+ oxidoreductase | H2O + NAD + L-Histidinal => NADH + 2 H+ + L-Histidine | cytosol | 1.1.1.23 | D560_RS07165 | -
Imidazole acetaldehyde:NAD+ oxidoreductase | H2O + NAD + Imidazole acetaldehyde => NADH + 2 H+ + 4-Imidazoleacetate | cytosol | 1.2.1.3 | D560_RS06075 | -

Genes: D560_RS11195, D560_RS03090, D560_RS07160, D560_RS02890, D560_RS07170, D560_RS09865, D560_RS04645, D560_RS07165, D560_RS07135, D560_RS07130, D560_RS07145, D560_RS07150, D560_RS07140, D560_RS06075, D560_RS15540, D560_RS07155

Subsystem: Histidine metabolism